One subsystem of Mus musculus (SchroederLabWSU/ecMMU1868-TPS), a genome-scale metabolic model of Mus musculus: 367 reactions and 16 genes (part 2 of 2).

reaction | equation | compartment | EC | gene rule | PMID
Benzene transporter, endoplasmic reticulum (reversible) | Benzoate [endoplasmic_reticulum] → Benzoate [cytoplasm] | several | - | - | -
Transport of Lithocholate, Intracellular | Lithocholate [endoplasmic_reticulum] → Lithocholate [cytoplasm] | several | - | - | -
Transport of Lithocholate, Intracellular (reversible) | Lithocholate [cytoplasm] → Lithocholate [endoplasmic_reticulum] | several | - | - | -
Carbamoyl phosphate transport, endoplasmic reticulum | Carbamoyl Phosphate [cytoplasm] + Orthophosphate [cytoplasm] + Diphosphate [cytoplasm] → Carbamoyl Phosphate [endoplasmic_reticulum] + Orthophosphate [endoplasmic_reticulum] + Diphosphate [endoplasmic_reticulum] | several | - | - | -
Carbamoyl phosphate transport, endoplasmic reticulum (reversible) | Carbamoyl Phosphate [endoplasmic_reticulum] + Orthophosphate [endoplasmic_reticulum] + Diphosphate [endoplasmic_reticulum] → Carbamoyl Phosphate [cytoplasm] + Orthophosphate [cytoplasm] + Diphosphate [cytoplasm] | several | - | - | -
Ceramide transport protein | N-Acylsphingosine [cytoplasm] + 5.77136 prot_Q9EQG9 [cytoplasm] → N-Acylsphingosine [endoplasmic_reticulum] | several | - | Cert1 | -
Ceramide transport protein (reversible) | N-Acylsphingosine [endoplasmic_reticulum] + 5.77136 prot_Q9EQG9 [cytoplasm] → N-Acylsphingosine [cytoplasm] | several | - | Cert1 | -
Ceramide transport protein | D-Glucosyl-N-Acylsphingosine [cytoplasm] + 2.12877 prot_Q9EQG9 [cytoplasm] → D-Glucosyl-N-Acylsphingosine [endoplasmic_reticulum] | several | - | Cert1 | -
Ceramide transport protein (reversible) | D-Glucosyl-N-Acylsphingosine [endoplasmic_reticulum] + 2.12877 prot_Q9EQG9 [cytoplasm] → D-Glucosyl-N-Acylsphingosine [cytoplasm] | several | - | Cert1 | -
Choline intracellular transport | Choline [endoplasmic_reticulum] → Choline [cytoplasm] | several | - | - | -
Choline intracellular transport (reversible) | Choline [cytoplasm] → Choline [endoplasmic_reticulum] | several | - | - | -
Transport of cholesterol into the cytosol | Cholesterol [endoplasmic_reticulum] → Cholesterol [cytoplasm] | several | - | - | -
Transport of cholesterol into the cytosol (reversible) | Cholesterol [cytoplasm] → Cholesterol [endoplasmic_reticulum] | several | - | - | -
Vesicular Transport (reversible) | Cholesterol [endoplasmic_reticulum] → Cholesterol [lysosome] | several | - | - | -
Vesicular Transport | Cholesterol [lysosome] → Cholesterol [endoplasmic_reticulum] | several | - | - | -
Transport of Cocaine, Endoplasmic Reticulum | Cocaine [cytoplasm] → Cocaine [endoplasmic_reticulum] | several | - | - | -
Transport of Cocaine, Endoplasmic Reticulum (reversible) | Cocaine [endoplasmic_reticulum] → Cocaine [cytoplasm] | several | - | - | -
Intracellular Transport of Cortisone | Cortisone [endoplasmic_reticulum] → Cortisone [cytoplasm] | several | - | - | -
Intracellular Transport of Cortisone (reversible) | Cortisone [cytoplasm] → Cortisone [endoplasmic_reticulum] | several | - | - | -
Cortisol intracellular transport | Cortisol [cytoplasm] → Cortisol [endoplasmic_reticulum] | several | - | - | -
Cortisol intracellular transport (reversible) | Cortisol [endoplasmic_reticulum] → Cortisol [cytoplasm] | several | - | - | -
Dehydroepiandrosterone transport | 3Beta-Hydroxyandrost-5-En-17-One [endoplasmic_reticulum] → 3Beta-Hydroxyandrost-5-En-17-One [cytoplasm] | several | - | - | -
Dehydroepiandrosterone transport (reversible) | 3Beta-Hydroxyandrost-5-En-17-One [cytoplasm] → 3Beta-Hydroxyandrost-5-En-17-One [endoplasmic_reticulum] | several | - | - | -
Xenobiotic transport | Hydroxylated Ebastine [endoplasmic_reticulum] → Hydroxylated Ebastine [cytoplasm] | several | - | - | -
Xenobiotic transport (reversible) | Hydroxylated Ebastine [cytoplasm] → Hydroxylated Ebastine [endoplasmic_reticulum] | several | - | - | -
Xenobiotic transport | Ebastine [endoplasmic_reticulum] → Ebastine [cytoplasm] | several | - | - | -
Xenobiotic transport (reversible) | Ebastine [cytoplasm] → Ebastine [endoplasmic_reticulum] | several | - | - | -
Transport of Succinic Semialdehyde, Mitochondrial | Ecgoninium Methyl Ester [endoplasmic_reticulum] → Ecgoninium Methyl Ester [cytoplasm] | several | - | - | -
Transport of Succinic Semialdehyde, Mitochondrial (reversible) | Ecgoninium Methyl Ester [cytoplasm] → Ecgoninium Methyl Ester [endoplasmic_reticulum] | several | - | - | -
Glucuronidated compound transport | 17Beta-Estradiol 3-Glucosiduronic Acid [cytoplasm] → 17Beta-Estradiol 3-Glucosiduronic Acid [endoplasmic_reticulum] | several | - | - | -
Glucuronidated compound transport (reversible) | 17Beta-Estradiol 3-Glucosiduronic Acid [endoplasmic_reticulum] → 17Beta-Estradiol 3-Glucosiduronic Acid [cytoplasm] | several | - | - | -
Estradiol intracellular transport | Estradiol [endoplasmic_reticulum] → Estradiol [cytoplasm] | several | - | - | -
Estradiol intracellular transport (reversible) | Estradiol [cytoplasm] → Estradiol [endoplasmic_reticulum] | several | - | - | -
Glucuronidated compound transport | 16-Glucuronide-Estriol [cytoplasm] → 16-Glucuronide-Estriol [endoplasmic_reticulum] | several | - | - | -
Glucuronidated compound transport (reversible) | 16-Glucuronide-Estriol [endoplasmic_reticulum] → 16-Glucuronide-Estriol [cytoplasm] | several | - | - | -
Estriol intracellular transport | Estriol [endoplasmic_reticulum] → Estriol [cytoplasm] | several | - | - | -
Estriol intracellular transport (reversible) | Estriol [cytoplasm] → Estriol [endoplasmic_reticulum] | several | - | - | -
Glucuronidated compound transport | Estrone 3-Glucosiduronic Acid [cytoplasm] → Estrone 3-Glucosiduronic Acid [endoplasmic_reticulum] | several | - | - | -
Glucuronidated compound transport (reversible) | Estrone 3-Glucosiduronic Acid [endoplasmic_reticulum] → Estrone 3-Glucosiduronic Acid [cytoplasm] | several | - | - | -
Estrone intracellular transport | Estrone [endoplasmic_reticulum] → Estrone [cytoplasm] | several | - | - | -
Estrone intracellular transport (reversible) | Estrone [cytoplasm] → Estrone [endoplasmic_reticulum] | several | - | - | -
FOR transporter, endoplasmic reticulum | Formate [cytoplasm] → Formate [endoplasmic_reticulum] | several | - | - | -
FOR transporter, endoplasmic reticulum (reversible) | Formate [endoplasmic_reticulum] → Formate [cytoplasm] | several | - | - | -
Transport of Farnesyl diphosphate into the endoplasmic reticulum | Farnesyl Diphosphate [cytoplasm] → Farnesyl Diphosphate [endoplasmic_reticulum] | several | - | - | -
Transport of Farnesyl diphosphate into the endoplasmic reticulum (reversible) | Farnesyl Diphosphate [endoplasmic_reticulum] → Farnesyl Diphosphate [cytoplasm] | several | - | - | -
Glucose 6-phosphate, inorganic phosphate antiport, endoplasmic reticular transport | D-Glucose 6-Phosphate [cytoplasm] + Orthophosphate [endoplasmic_reticulum] + 1.9272 prot_Q9Z295 [cytoplasm] → D-Glucose 6-Phosphate [endoplasmic_reticulum] + Orthophosphate [cytoplasm] | several | - | Slc37a4 | -
Glucose 6 phosphate endoplasmic reticular transport via diffusion (reversible) | D-Glucose 6-Phosphate [endoplasmic_reticulum] + 1.9272 prot_Q9Z295 [cytoplasm] → D-Glucose 6-Phosphate [cytoplasm] | several | - | Slc37a4 | -
Glucose 6 phosphate endoplasmic reticular transport via diffusion | D-Glucose 6-Phosphate [cytoplasm] + 1.9272 prot_Q9Z295 [cytoplasm] → D-Glucose 6-Phosphate [endoplasmic_reticulum] | several | - | Slc37a4 | -
Galactocerebroside Intracellular Transport | D-Galactosyl-N-Acylsphingosine [cytoplasm] → D-Galactosyl-N-Acylsphingosine [endoplasmic_reticulum] | several | - | - | -
Galactocerebroside Intracellular Transport (reversible) | D-Galactosyl-N-Acylsphingosine [endoplasmic_reticulum] → D-Galactosyl-N-Acylsphingosine [cytoplasm] | several | - | - | -
D-glucurono-6,3-lactone transport, endoplasmic reticulum | D-Glucurono-6,3-Lactone [cytoplasm] → D-Glucurono-6,3-Lactone [endoplasmic_reticulum] | several | - | - | -
D-glucurono-6,3-lactone transport, endoplasmic reticulum (reversible) | D-Glucurono-6,3-Lactone [endoplasmic_reticulum] → D-Glucurono-6,3-Lactone [cytoplasm] | several | - | - | -
Glucose transport, endoplasmic reticulum | D-Glucose [cytoplasm] → D-Glucose [endoplasmic_reticulum] | several | - | - | -
Glucose transport, endoplasmic reticulum (reversible) | D-Glucose [endoplasmic_reticulum] → D-Glucose [cytoplasm] | several | - | - | -
Intracellular transport | L-Glutamate [cytoplasm] → L-Glutamate [endoplasmic_reticulum] | several | - | - | -
Intracellular transport (reversible) | L-Glutamate [endoplasmic_reticulum] → L-Glutamate [cytoplasm] | several | - | - | -
Glutathione transport via diffusion | Reduced Glutathione [cytoplasm] → Reduced Glutathione [endoplasmic_reticulum] | several | - | - | -
Glutathione transport via diffusion (reversible) | Reduced Glutathione [endoplasmic_reticulum] → Reduced Glutathione [cytoplasm] | several | - | - | -
Hydroxylated estrogen derivative transport | 4-Hydroxyestradiol [cytoplasm] → 4-Hydroxyestradiol [endoplasmic_reticulum] | several | - | - | -
Hydroxylated estrogen derivative transport (reversible) | 4-Hydroxyestradiol [endoplasmic_reticulum] → 4-Hydroxyestradiol [cytoplasm] | several | - | - | -
HMR 0020 | 0.0001 Pooled cholesterol ester [cytoplasm] → 0.0001 Pooled cholesterol ester [endoplasmic_reticulum] | several | - | - | -
HMR 0020 (reversible) | 0.0001 Pooled cholesterol ester [endoplasmic_reticulum] → 0.0001 Pooled cholesterol ester [cytoplasm] | several | - | - | -
HMR 0467 | 1-Phosphatidyl-1D-Myo-Inositol [cytoplasm] → 1-Phosphatidyl-1D-Myo-Inositol [endoplasmic_reticulum] | several | - | - | -
HMR 0467 (reversible) | 1-Phosphatidyl-1D-Myo-Inositol [endoplasmic_reticulum] → 1-Phosphatidyl-1D-Myo-Inositol [cytoplasm] | several | - | - | -
HMR 0771 | Sphingomyelin [cytoplasm] → Sphingomyelin [endoplasmic_reticulum] | several | - | - | -
HMR 0771 (reversible) | Sphingomyelin [endoplasmic_reticulum] → Sphingomyelin [cytoplasm] | several | - | - | -
HMR 1306 | Prostaglandin-G2 [cytoplasm] → Prostaglandin-G2 [endoplasmic_reticulum] | several | - | - | -
HMR 1306 (reversible) | Prostaglandin-G2 [endoplasmic_reticulum] → Prostaglandin-G2 [cytoplasm] | several | - | - | -
HMR 1311 | Prostaglandin H2 [cytoplasm] → Prostaglandin H2 [endoplasmic_reticulum] | several | - | - | -
HMR 1311 (reversible) | Prostaglandin H2 [endoplasmic_reticulum] → Prostaglandin H2 [cytoplasm] | several | - | - | -
HMR 1316 | 9S,11,15S-Trihydroxy-Thromboxa-5Z,13E-Dien-1-Oic Acid [cytoplasm] → 9S,11,15S-Trihydroxy-Thromboxa-5Z,13E-Dien-1-Oic Acid [endoplasmic_reticulum] | several | - | - | -
HMR 1316 (reversible) | 9S,11,15S-Trihydroxy-Thromboxa-5Z,13E-Dien-1-Oic Acid [endoplasmic_reticulum] → 9S,11,15S-Trihydroxy-Thromboxa-5Z,13E-Dien-1-Oic Acid [cytoplasm] | several | - | - | -
HMR 1331 | Prostaglandin D2 [cytoplasm] → Prostaglandin D2 [endoplasmic_reticulum] | several | - | - | -
HMR 1331 (reversible) | Prostaglandin D2 [endoplasmic_reticulum] → Prostaglandin D2 [cytoplasm] | several | - | - | -
Prostaglandin-Endoperoxide Synthase | 2 Prostaglandin G1 [cytoplasm] + 0.00363418 prot_Q05769 [cytoplasm] → 2 Prostaglandin H1 [cytoplasm] + Oxygen [endoplasmic_reticulum] | several | - | Ptgs2 | -
Prostaglandin-Endoperoxide Synthase (reversible) | 2 Prostaglandin H1 [cytoplasm] + Oxygen [endoplasmic_reticulum] + 0.00363418 prot_Q05769 [cytoplasm] → 2 Prostaglandin G1 [cytoplasm] | several | - | Ptgs2 | -
Prostaglandin-Endoperoxide Synthase | 2 Prostaglandin G1 [cytoplasm] + 0.0036357 prot_P22437 [cytoplasm] → 2 Prostaglandin H1 [cytoplasm] + Oxygen [endoplasmic_reticulum] | several | - | Ptgs1 | -
Prostaglandin-Endoperoxide Synthase (reversible) | 2 Prostaglandin H1 [cytoplasm] + Oxygen [endoplasmic_reticulum] + 0.0036357 prot_P22437 [cytoplasm] → 2 Prostaglandin G1 [cytoplasm] | several | - | Ptgs1 | -
7Alpha-Hydroxycholest-4-En-3-One 12Alpha-Hydroxylase | (25R)-3Alpha,7Alpha,12Alpha-Trihydroxy-5Beta-Cholestan-26-Oyl Coenzyme A [cytoplasm] + 2.2834 prot_O88962 [cytoplasm] → (25R)-3Alpha,7Alpha,12Alpha-Trihydroxy-5Beta-Cholestan-26-Oyl Coenzyme A [endoplasmic_reticulum] | several | - | Cyp8b1 | -
7Alpha-Hydroxycholest-4-En-3-One 12Alpha-Hydroxylase (reversible) | (25R)-3Alpha,7Alpha,12Alpha-Trihydroxy-5Beta-Cholestan-26-Oyl Coenzyme A [endoplasmic_reticulum] + 2.2834 prot_O88962 [cytoplasm] → (25R)-3Alpha,7Alpha,12Alpha-Trihydroxy-5Beta-Cholestan-26-Oyl Coenzyme A [cytoplasm] | several | - | Cyp8b1 | -
HMR 2569 | Timnodonic Acid C20:5, N-3 [cytoplasm] → Timnodonic Acid C20:5, N-3 [endoplasmic_reticulum] | several | - | - | -
HMR 2569 (reversible) | Timnodonic Acid C20:5, N-3 [endoplasmic_reticulum] → Timnodonic Acid C20:5, N-3 [cytoplasm] | several | - | - | -
HMR 3953 | 6-Phospho-D-Gluconate [cytoplasm] → 6-Phospho-D-Gluconate [endoplasmic_reticulum] | several | - | - | -
HMR 3953 (reversible) | 6-Phospho-D-Gluconate [endoplasmic_reticulum] → 6-Phospho-D-Gluconate [cytoplasm] | several | - | - | -
HMR 6385 | 19.8471 prot_A0A140LHN4 [cytoplasm] + Uridine-5'-Diphosphate-D-Galactose [cytoplasm] + Uridine-5'-Monophosphate [endoplasmic_reticulum] → Uridine-5'-Diphosphate-D-Galactose [endoplasmic_reticulum] + Uridine-5'-Monophosphate [cytoplasm] | several | - | Slc35a2 | -
UDPGlcA endoplasmic reticulum transport via UMP antiport | 0.771746 prot_A0A217FL58 [cytoplasm] + Uridine-5'-Diphosphate-Glucuronate [endoplasmic_reticulum] + Uridine-5'-Monophosphate [cytoplasm] → Uridine-5'-Diphosphate-Glucuronate [cytoplasm] + Uridine-5'-Monophosphate [endoplasmic_reticulum] | several | - | Slc35d1 | -
UDPGlcA endoplasmic reticulum transport via UMP antiport (reversible) | 0.771746 prot_A0A217FL58 [cytoplasm] + Uridine-5'-Diphosphate-Glucuronate [cytoplasm] + Uridine-5'-Monophosphate [endoplasmic_reticulum] → Uridine-5'-Diphosphate-Glucuronate [endoplasmic_reticulum] + Uridine-5'-Monophosphate [cytoplasm] | several | - | Slc35d1 | -
Utilized transport (reversible) | Uridine-5'-Diphosphate-Glucuronate [endoplasmic_reticulum] → Uridine-5'-Diphosphate-Glucuronate [cytoplasm] | several | - | - | -
Utilized transport | Uridine-5'-Diphosphate-Glucuronate [cytoplasm] → Uridine-5'-Diphosphate-Glucuronate [endoplasmic_reticulum] | several | - | - | -
UDP-Glc endoplasmic reticulum transport via CMP antiport (reversible) | Uridine-5'-Diphosphate-Glucose [endoplasmic_reticulum] + Uridine-5'-Monophosphate [cytoplasm] → Uridine-5'-Diphosphate-Glucose [cytoplasm] + Uridine-5'-Monophosphate [endoplasmic_reticulum] | several | - | - | -
UDP-Glc endoplasmic reticulum transport via CMP antiport | Uridine-5'-Diphosphate-Glucose [cytoplasm] + Uridine-5'-Monophosphate [endoplasmic_reticulum] → Uridine-5'-Diphosphate-Glucose [endoplasmic_reticulum] + Uridine-5'-Monophosphate [cytoplasm] | several | - | - | -
Postulated transport reaction (reversible) | Uridine-5'-Diphosphate-Glucose [endoplasmic_reticulum] → Uridine-5'-Diphosphate-Glucose [cytoplasm] | several | - | - | -
Postulated transport reaction | Uridine-5'-Diphosphate-Glucose [cytoplasm] → Uridine-5'-Diphosphate-Glucose [endoplasmic_reticulum] | several | - | - | -
UDP-Xyl endoplasmic reticular transport via CMP antiport (reversible) | Uridine-5'-Diphosphate-Alpha-D-Xylose [endoplasmic_reticulum] + Uridine-5'-Monophosphate [cytoplasm] → Uridine-5'-Diphosphate-Alpha-D-Xylose [cytoplasm] + Uridine-5'-Monophosphate [endoplasmic_reticulum] | several | - | - | -
UDP-Xyl endoplasmic reticular transport via CMP antiport | Uridine-5'-Diphosphate-Alpha-D-Xylose [cytoplasm] + Uridine-5'-Monophosphate [endoplasmic_reticulum] → Uridine-5'-Diphosphate-Alpha-D-Xylose [endoplasmic_reticulum] + Uridine-5'-Monophosphate [cytoplasm] | several | - | - | -
UMP transport (ER) | Uridine-5'-Monophosphate [cytoplasm] → Uridine-5'-Monophosphate [endoplasmic_reticulum] | several | - | - | -
UMP transport (ER) (reversible) | Uridine-5'-Monophosphate [endoplasmic_reticulum] → Uridine-5'-Monophosphate [cytoplasm] | several | - | - | -
Drug/Metabolite Transporter (DMT) TCDB:2.A.7.12.7 | 24.6161 prot_A0A0G2JDH8 [cytoplasm] + Uridine-5'-Diphosphate-N-Acetyl-Alpha-D-Glucosamine [cytoplasm] + Uridine-5'-Monophosphate [endoplasmic_reticulum] → Uridine-5'-Diphosphate-N-Acetyl-Alpha-D-Glucosamine [endoplasmic_reticulum] + Uridine-5'-Monophosphate [cytoplasm] | several | - | Slc35a3 | -
HMR 6629 | Retinol [cytoplasm] → Retinol [endoplasmic_reticulum] | several | - | - | -
HMR 6629 (reversible) | Retinol [endoplasmic_reticulum] → Retinol [cytoplasm] | several | - | - | -
HMR 7944 | Estrone 3-Sulfate [cytoplasm] → Estrone 3-Sulfate [endoplasmic_reticulum] | several | - | - | -
HMR 7944 (reversible) | Estrone 3-Sulfate [endoplasmic_reticulum] → Estrone 3-Sulfate [cytoplasm] | several | - | - | -
HMR 7947 | Pregnenolone Sulfate [cytoplasm] → Pregnenolone Sulfate [endoplasmic_reticulum] | several | - | - | -
HMR 7947 (reversible) | Pregnenolone Sulfate [endoplasmic_reticulum] → Pregnenolone Sulfate [cytoplasm] | several | - | - | -
HMR 7949 | Cholesterol Sulfate [cytoplasm] → Cholesterol Sulfate [endoplasmic_reticulum] | several | - | - | -
HMR 7949 (reversible) | Cholesterol Sulfate [endoplasmic_reticulum] → Cholesterol Sulfate [cytoplasm] | several | - | - | -
HMR 9626 | Sulfate [endoplasmic_reticulum] → Sulfate [cytoplasm] | several | - | - | -
HMR 9626 (reversible) | Sulfate [cytoplasm] → Sulfate [endoplasmic_reticulum] | several | - | - | -
HMR 9627 | Galactosyl Glucosyl Ceramide [endoplasmic_reticulum] → Galactosyl Glucosyl Ceramide [cytoplasm] | several | - | - | -
HMR 9627 (reversible) | Galactosyl Glucosyl Ceramide [cytoplasm] → Galactosyl Glucosyl Ceramide [endoplasmic_reticulum] | several | - | - | -
HMR 9628 | Glutathione Disulfide (Oxidized Glutathione) [endoplasmic_reticulum] → Glutathione Disulfide (Oxidized Glutathione) [cytoplasm] | several | - | - | -
HMR 9628 (reversible) | Glutathione Disulfide (Oxidized Glutathione) [cytoplasm] → Glutathione Disulfide (Oxidized Glutathione) [endoplasmic_reticulum] | several | - | - | -
HMR 9629 | Glycophosphatidylinositol (Gpi) Signal Sequence (C-Terminal Peptide) [endoplasmic_reticulum] → Glycophosphatidylinositol (Gpi) Signal Sequence (C-Terminal Peptide) [cytoplasm] | several | - | - | -
HMR 9629 (reversible) | Glycophosphatidylinositol (Gpi) Signal Sequence (C-Terminal Peptide) [cytoplasm] → Glycophosphatidylinositol (Gpi) Signal Sequence (C-Terminal Peptide) [endoplasmic_reticulum] | several | - | - | -
HMR 9630 | M3Gacpail Prot Heparan Sulfate [endoplasmic_reticulum] → M3Gacpail Prot Heparan Sulfate [cytoplasm] | several | - | - | -
HMR 9630 (reversible) | M3Gacpail Prot Heparan Sulfate [cytoplasm] → M3Gacpail Prot Heparan Sulfate [endoplasmic_reticulum] | several | - | - | -
HMR 9631 | ({[(mannosyl),(phosphoethanolaminyl)]-dimannosyl},{phosphoethanolaminyl})-mannosyl-glucosaminyl-acylphosphatidylinositol-Protein (M4B) [endoplasmic_reticulum] → ({[(mannosyl),(phosphoethanolaminyl)]-dimannosyl},{phosphoethanolaminyl})-mannosyl-glucosaminyl-acylphosphatidylinositol-Protein (M4B) [cytoplasm] | several | - | - | -
HMR 9631 (reversible) | ({[(mannosyl),(phosphoethanolaminyl)]-dimannosyl},{phosphoethanolaminyl})-mannosyl-glucosaminyl-acylphosphatidylinositol-Protein (M4B) [cytoplasm] → ({[(mannosyl),(phosphoethanolaminyl)]-dimannosyl},{phosphoethanolaminyl})-mannosyl-glucosaminyl-acylphosphatidylinositol-Protein (M4B) [endoplasmic_reticulum] | several | - | - | -
HMR 9634 | Ethanolamine Phosphate [endoplasmic_reticulum] → Ethanolamine Phosphate [cytoplasm] | several | - | - | -
HMR 9634 (reversible) | Ethanolamine Phosphate [cytoplasm] → Ethanolamine Phosphate [endoplasmic_reticulum] | several | - | - | -
HMR 9716 | Deoxycholoyl Coenzyme A [endoplasmic_reticulum] → Deoxycholoyl Coenzyme A [cytoplasm] | several | - | - | -
HMR 9716 (reversible) | Deoxycholoyl Coenzyme A [cytoplasm] → Deoxycholoyl Coenzyme A [endoplasmic_reticulum] | several | - | - | -
Transport of 5-HPETE into the enterocytes | 2 5(S)-Hydroperoxyeicosatetraenoic Acid [cytoplasm] + 0.0105562 prot_P12710 [cytoplasm] → 2 5(S)-Hydroperoxyeicosatetraenoic Acid [endoplasmic_reticulum] | several | - | Fabp1 | -
Transport of 5-HPETE into the enterocytes (reversible) | 2 5(S)-Hydroperoxyeicosatetraenoic Acid [endoplasmic_reticulum] + 0.0105562 prot_P12710 [cytoplasm] → 2 5(S)-Hydroperoxyeicosatetraenoic Acid [cytoplasm] | several | - | Fabp1 | -
Leukotriene intracellular transport | Leukotriene A4 [cytoplasm] → Leukotriene A4 [endoplasmic_reticulum] | several | - | - | -
Leukotriene intracellular transport (reversible) | Leukotriene A4 [endoplasmic_reticulum] → Leukotriene A4 [cytoplasm] | several | - | - | -
Leukotriene intracellular transport | Leukotriene B4 [cytoplasm] → Leukotriene B4 [endoplasmic_reticulum] | several | - | - | -
Leukotriene intracellular transport (reversible) | Leukotriene B4 [endoplasmic_reticulum] → Leukotriene B4 [cytoplasm] | several | - | - | -
Leukotriene intracellular transport | Leukotriene D4 [cytoplasm] → Leukotriene D4 [endoplasmic_reticulum] | several | - | - | -
Leukotriene intracellular transport (reversible) | Leukotriene D4 [endoplasmic_reticulum] → Leukotriene D4 [cytoplasm] | several | - | - | -
Transport of 5Alpha-Cholest-7-En-3Beta-Ol, Endoplasmatic Reticulum | 5Alpha-Cholest-7-En-3Beta-Ol [cytoplasm] → 5Alpha-Cholest-7-En-3Beta-Ol [endoplasmic_reticulum] | several | - | - | -
Transport of 5Alpha-Cholest-7-En-3Beta-Ol, Endoplasmatic Reticulum (reversible) | 5Alpha-Cholest-7-En-3Beta-Ol [endoplasmic_reticulum] → 5Alpha-Cholest-7-En-3Beta-Ol [cytoplasm] | several | - | - | -
Phosphatidate scramblase | Phosphatidate [cytoplasm] → Phosphatidate [endoplasmic_reticulum] | several | - | - | -
Phosphatidate scramblase (reversible) | Phosphatidate [endoplasmic_reticulum] → Phosphatidate [cytoplasm] | several | - | - | -
Transport of Lysophosphatidylethanolamine | 2 Phosphatidylethanolamine [cytoplasm] + 0.100609 prot_P12710 [cytoplasm] → 2 Phosphatidylethanolamine [endoplasmic_reticulum] | several | - | Fabp1 | -
Transport of Lysophosphatidylethanolamine (reversible) | 2 Phosphatidylethanolamine [endoplasmic_reticulum] + 0.100609 prot_P12710 [cytoplasm] → 2 Phosphatidylethanolamine [cytoplasm] | several | - | Fabp1 | -
Phosphatidylethanolamine scramblase | Phosphatidylethanolamine [cytoplasm] → Phosphatidylethanolamine [endoplasmic_reticulum] | several | - | - | -
Phosphatidylethanolamine scramblase (reversible) | Phosphatidylethanolamine [endoplasmic_reticulum] → Phosphatidylethanolamine [cytoplasm] | several | - | - | -
Transport of Palmitoyl Coenzyme A | 2 Palmitoyl Coenzyme A (N-C16:0 Coenzyme A) [cytoplasm] + 0.426466 prot_P12710 [cytoplasm] → 2 Palmitoyl Coenzyme A (N-C16:0 Coenzyme A) [endoplasmic_reticulum] | several | - | Fabp1 | -
Transport of Palmitoyl Coenzyme A (reversible) | 2 Palmitoyl Coenzyme A (N-C16:0 Coenzyme A) [endoplasmic_reticulum] + 0.426466 prot_P12710 [cytoplasm] → 2 Palmitoyl Coenzyme A (N-C16:0 Coenzyme A) [cytoplasm] | several | - | Fabp1 | -
Pregnenolone intracellular transport | Pregnenolone [cytoplasm] → Pregnenolone [endoplasmic_reticulum] | several | - | - | -
Pregnenolone intracellular transport (reversible) | Pregnenolone [endoplasmic_reticulum] → Pregnenolone [cytoplasm] | several | - | - | -
Transport of Prostaglandin E2, Endoplasmatic Reticulum | Prostaglandin E2 [endoplasmic_reticulum] → Prostaglandin E2 [cytoplasm] | several | - | - | -
Transport of Prostaglandin E2, Endoplasmatic Reticulum (reversible) | Prostaglandin E2 [cytoplasm] → Prostaglandin E2 [endoplasmic_reticulum] | several | - | - | -
Prostaglandin I2 transport (ER) | Prostaglandin I2 [cytoplasm] → Prostaglandin I2 [endoplasmic_reticulum] | several | - | - | -
Prostaglandin I2 transport (ER) (reversible) | Prostaglandin I2 [endoplasmic_reticulum] → Prostaglandin I2 [cytoplasm] | several | - | - | -
Fatty Acid Intracellular Transport | 0.0001 Total fatty acid [cytoplasm] → 0.0001 Total fatty acid [endoplasmic_reticulum] | several | - | - | -
Fatty Acid Intracellular Transport (reversible) | 0.0001 Total fatty acid [endoplasmic_reticulum] → 0.0001 Total fatty acid [cytoplasm] | several | - | - | -
Sphinganine 1 phosphate endoplasmic reticular transport | (2S,3R)-2-Azaniumyl-3-Hydroxyoctadecyl Phosphate [cytoplasm] → (2S,3R)-2-Azaniumyl-3-Hydroxyoctadecyl Phosphate [endoplasmic_reticulum] | several | - | - | -
Sphinganine 1 phosphate endoplasmic reticular transport (reversible) | (2S,3R)-2-Azaniumyl-3-Hydroxyoctadecyl Phosphate [endoplasmic_reticulum] → (2S,3R)-2-Azaniumyl-3-Hydroxyoctadecyl Phosphate [cytoplasm] | several | - | - | -
Sphinganine intracellular transport | Sphinganine [endoplasmic_reticulum] → Sphinganine [cytoplasm] | several | - | - | -
Sphinganine intracellular transport (reversible) | Sphinganine [cytoplasm] → Sphinganine [endoplasmic_reticulum] | several | - | - | -
Sphingosine intracellular transport | Sphingosine [cytoplasm] → Sphingosine [endoplasmic_reticulum] | several | - | - | -
Sphingosine intracellular transport (reversible) | Sphingosine [endoplasmic_reticulum] → Sphingosine [cytoplasm] | several | - | - | -
Sphingosine-1-phosphate transport | Sphingosine 1-Phosphate [cytoplasm] → Sphingosine 1-Phosphate [endoplasmic_reticulum] | several | - | - | -
Sphingosine-1-phosphate transport (reversible) | Sphingosine 1-Phosphate [endoplasmic_reticulum] → Sphingosine 1-Phosphate [cytoplasm] | several | - | - | -
Glucuronidated compound transport | Testosterone 3-Glucosiduronic Acid [cytoplasm] → Testosterone 3-Glucosiduronic Acid [endoplasmic_reticulum] | several | - | - | -
Glucuronidated compound transport (reversible) | Testosterone 3-Glucosiduronic Acid [endoplasmic_reticulum] → Testosterone 3-Glucosiduronic Acid [cytoplasm] | several | - | - | -
Testosterone intracellular transport | Testosterone [endoplasmic_reticulum] → Testosterone [cytoplasm] | several | - | - | -
Testosterone intracellular transport (reversible) | Testosterone [cytoplasm] → Testosterone [endoplasmic_reticulum] | several | - | - | -
Thromboxane A2 intracellular transport | Thromboxane A2 [cytoplasm] → Thromboxane A2 [endoplasmic_reticulum] | several | - | - | -
Thromboxane A2 intracellular transport (reversible) | Thromboxane A2 [endoplasmic_reticulum] → Thromboxane A2 [cytoplasm] | several | - | - | -
Omega Hydroxy Testosterone Transport | W Hydroxy Testosterone [cytoplasm] → W Hydroxy Testosterone [endoplasmic_reticulum] | several | - | - | -
Omega Hydroxy Testosterone Transport (reversible) | W Hydroxy Testosterone [endoplasmic_reticulum] → W Hydroxy Testosterone [cytoplasm] | several | - | - | -
Lipid, flip-flop intracellular transport | 7Alpha-Hydroxycholest-4-En-3-One [cytoplasm] → 7Alpha-Hydroxycholest-4-En-3-One [endoplasmic_reticulum] | several | - | - | -
Lipid, flip-flop intracellular transport (reversible) | 7Alpha-Hydroxycholest-4-En-3-One [endoplasmic_reticulum] → 7Alpha-Hydroxycholest-4-En-3-One [cytoplasm] | several | - | - | -
Active transport | ATP [endoplasmic_reticulum] + H2O [endoplasmic_reticulum] + 7Alpha-Hydroxycholest-4-En-3-One [endoplasmic_reticulum] → ADP [endoplasmic_reticulum] + H+ [endoplasmic_reticulum] + Orthophosphate [endoplasmic_reticulum] + 7Alpha-Hydroxycholest-4-En-3-One [cytoplasm] | several | - | - | -
Lipid, flip-flop intracellular transport | 7Alpha,12Alpha-Dihydroxycholest-4-En-3-One [cytoplasm] → 7Alpha,12Alpha-Dihydroxycholest-4-En-3-One [endoplasmic_reticulum] | several | - | - | -
Lipid, flip-flop intracellular transport (reversible) | 7Alpha,12Alpha-Dihydroxycholest-4-En-3-One [endoplasmic_reticulum] → 7Alpha,12Alpha-Dihydroxycholest-4-En-3-One [cytoplasm] | several | - | - | -
24 trihydroxy cholesterol transport | (24S)-7Alpha,24-Dihydroxycholesterol [endoplasmic_reticulum] → (24S)-7Alpha,24-Dihydroxycholesterol [cytoplasm] | several | - | - | -
24 trihydroxy cholesterol transport (reversible) | (24S)-7Alpha,24-Dihydroxycholesterol [cytoplasm] → (24S)-7Alpha,24-Dihydroxycholesterol [endoplasmic_reticulum] | several | - | - | -
25 trihydroxy cholesterol transport | 7Alpha,25-Dihydroxycholesterol [endoplasmic_reticulum] → 7Alpha,25-Dihydroxycholesterol [cytoplasm] | several | - | - | -
25 trihydroxy cholesterol transport (reversible) | 7Alpha,25-Dihydroxycholesterol [cytoplasm] → 7Alpha,25-Dihydroxycholesterol [endoplasmic_reticulum] | several | - | - | -
27 trihydroxy cholesterol transport | 7Alpha,27-Dihydroxycholesterol [endoplasmic_reticulum] → 7Alpha,27-Dihydroxycholesterol [cytoplasm] | several | - | - | -
27 trihydroxy cholesterol transport (reversible) | 7Alpha,27-Dihydroxycholesterol [cytoplasm] → 7Alpha,27-Dihydroxycholesterol [endoplasmic_reticulum] | several | - | - | -
Free diffusion | Alpha-D-Ribose 5-Phosphate [cytoplasm] → Alpha-D-Ribose 5-Phosphate [endoplasmic_reticulum] | several | - | - | -
Free diffusion (reversible) | Alpha-D-Ribose 5-Phosphate [endoplasmic_reticulum] → Alpha-D-Ribose 5-Phosphate [cytoplasm] | several | - | - | -
Free diffusion | D-Ribulose 5-Phosphate [cytoplasm] → D-Ribulose 5-Phosphate [endoplasmic_reticulum] | several | - | - | -
Free diffusion (reversible) | D-Ribulose 5-Phosphate [endoplasmic_reticulum] → D-Ribulose 5-Phosphate [cytoplasm] | several | - | - | -
Postulated Transport Reaction | Cytidine 5'-Monophosphate [cytoplasm] → Cytidine 5'-Monophosphate [endoplasmic_reticulum] | several | - | - | -
Postulated Transport Reaction (reversible) | Cytidine 5'-Monophosphate [endoplasmic_reticulum] → Cytidine 5'-Monophosphate [cytoplasm] | several | - | - | -
Postulated transport reaction | N-Acetyl-D-Glucosamine [cytoplasm] → N-Acetyl-D-Glucosamine [endoplasmic_reticulum] | several | - | - | -
Postulated transport reaction (reversible) | N-Acetyl-D-Glucosamine [endoplasmic_reticulum] → N-Acetyl-D-Glucosamine [cytoplasm] | several | - | - | -
Transport Reaction (reversible) | N-Acetyl-D-Glucosamine [endoplasmic_reticulum] → N-Acetyl-D-Glucosamine [lysosome] | several | - | - | -
Transport Reaction | N-Acetyl-D-Glucosamine [lysosome] → N-Acetyl-D-Glucosamine [endoplasmic_reticulum] | several | - | - | -
Active transport | Cholate [cytoplasm] → Cholate [endoplasmic_reticulum] | several | - | - | -
Active transport (reversible) | Cholate [endoplasmic_reticulum] → Cholate [cytoplasm] | several | - | - | -
Postulated transport reaction | Choloyl Coenzyme A [endoplasmic_reticulum] → Choloyl Coenzyme A [cytoplasm] | several | - | - | -
Postulated transport reaction (reversible) | Choloyl Coenzyme A [cytoplasm] → Choloyl Coenzyme A [endoplasmic_reticulum] | several | - | - | -
Facilitated diffusion | Chenodeoxycholate [cytoplasm] → Chenodeoxycholate [endoplasmic_reticulum] | several | - | - | -
Facilitated diffusion (reversible) | Chenodeoxycholate [endoplasmic_reticulum] → Chenodeoxycholate [cytoplasm] | several | - | - | -
Transport reaction | Chenodeoxycholoyl Coenzyme A [endoplasmic_reticulum] → Chenodeoxycholoyl Coenzyme A [cytoplasm] | several | - | - | -
Transport reaction (reversible) | Chenodeoxycholoyl Coenzyme A [cytoplasm] → Chenodeoxycholoyl Coenzyme A [endoplasmic_reticulum] | several | - | - | -
Vesicular transport | Cytidine-5'-Diphosphatecholine [cytoplasm] → Cytidine-5'-Diphosphatecholine [endoplasmic_reticulum] | several | - | - | -
Vesicular transport (reversible) | Cytidine-5'-Diphosphatecholine [endoplasmic_reticulum] → Cytidine-5'-Diphosphatecholine [cytoplasm] | several | - | - | -
Transport reaction | Linoleic Coenzyme A [cytoplasm] → Linoleic Coenzyme A [endoplasmic_reticulum] | several | - | - | -
Transport reaction (reversible) | Linoleic Coenzyme A [endoplasmic_reticulum] → Linoleic Coenzyme A [cytoplasm] | several | - | - | -

Subsystem: Transport, endoplasmic reticular